One subsystem of Path2Models BMID000000141725, a genome-scale metabolic model of Borrelia burgdorferi (strain ATCC 35210 / B31 / CIP 102532 / DSM 4680): 1 reaction and 1 gene.
The model assigns no subsystems; reactions are grouped by the KEGG pathway of their KEGG reaction, so a group may be only a fragment of its pathway. Arrows are two-way because the pipeline did not curate directions.

1. acetyl-CoA:acetoacetyl-CoA C-acetyltransferase (thioester-hydrolysing, carboxymethyl-forming), EC 2.3.3.10, 4.1.3.5
   H(+) + CoA + (3S)-3-hydroxy-3-methylglutaryl-CoA(5-) ⇌ acetoacetyl-CoA(4-) + H2O + acetyl-CoA(4-)  (intracellular)
   Genes: BB_0683

Subsystem: Synthesis and degradation of ketone bodies